1196162.3 (emmamglass/PATHGENN): Starch and sucrose metabolism
Organism: Listeria monocytogenes serotype 4b str. 10-0809
14 reactions and 28 genes.
The model file names no subsystems; reactions are grouped by the subsystem or pathway that their identifiers have in BiGG, VMH, KEGG or MetaCyc, so a group may be only a fragment of its pathway.
Gene identifiers with a prefix, such as lmf:LMOf2365_1681, appear to be sequence matches in KEGG and can belong to other species.

1. R06212, EC 2.7.1.69
   Sucrose + Protein N-pros-phosphohistidine ⇌ 6-Phosphosucrose + Protein histidine  (cytosol)
   Genes: lmf:LMOf2365_1681 or rum:CK1_30570 or cpat:CLPA_c29830

2. rxn11965, EC 2.7.1.69
   TRHL + Protein N-pros-phosphohistidine ⇌ Trehalose 6-phosphate + Protein histidine  (cytosol)
   Genes: lmf:LMOf2365_1272 or lmn:LM5578_1099

3. Alpha,Alpha-Trehalose-6-Phosphate Phosphoglucohydrolase, EC 3.2.1.122
   H2O + Trehalose 6-phosphate ⇌ ALPHA-D-GLUCOSE + 6-O-phosphonato-alpha-D-glucopyranose  (cytosol)
   Genes: lmf:LMOf2365_0879 or lmf:LMOf2365_1271

4. maltose glucohydrolase, EC 3.2.1.20
   Maltose + H2O ⇌ 2 ALPHA-D-GLUCOSE  (cytosol)
   Genes: lmf:LMOf2365_0194 or hba:Hbal_2466 or cay:CEA_G2898 or fln:FLA_4894 or saca:FFV09_16835

5. R06088, EC 3.2.1.20, 3.2.1.26, 3.2.1.48
   H2O + Sucrose ⇌ FRUCTOSE + ALPHA-D-GLUCOSE  (cytosol)
   Genes: lmf:LMOf2365_0194 or hba:Hbal_2466 or cay:CEA_G2898 or fln:FLA_4894 or saca:FFV09_16835

6. Maltose:phosphate 1-beta-D-glucosyltransferase, EC 2.4.1.8
   beta-D-Glucose 1-phosphate + ALPHA-D-GLUCOSE → Phosphate + Maltose  (cytosol)
   Genes: lmf:LMOf2365_2155

7. Protein-N(pai)-phosphohistidine:sugar N(pai)-phosphotransferase, EC 2.7.1.69
   Maltose + Protein N-pros-phosphohistidine ⇌ maltose-6-phosphate + Protein histidine  (cytosol)
   Genes: lmn:LM5578_1099

8. Isomaltose 6-alpha-D-glucanohydrolase, EC 3.2.1.10
   Brachiose + H2O ⇌ beta-D-Glucose + ALPHA-D-GLUCOSE  (cytosol)
   Genes: lmf:LMOf2365_0270 or lmf:LMOf2365_0195

9. Cellobiose Glucohydrolase, EC 3.2.1.21
   CELB + H2O ⇌ 2 beta-D-Glucose  (cytosol)
   Genes: lmf:LMOf2365_2772 or now:GBF35_11770 or lmf:LMOf2365_0388 or noa:BKM31_32915 or lmf:LMOf2365_1753

10. Cellobiose:Phosphate Alpha-D-Glucosyltransferase, EC 2.4.1.20
   Glucose-1-phosphate + beta-D-Glucose → beta-Cellobiose + Phosphate  (cytosol)
   Genes: ial:IALB_1177

11. Hexokinase, EC 2.7.1.1, 2.7.1.4
   ATP + FRUCTOSE ⇌ ADP + H+ + 6-O-phosphonato-beta-D-fructofuranose  (cytosol)
   Genes: lmf:LMOf2365_0829

12. beta-D-Glucose 1-phosphate 1,6-phosphomutase, EC 5.4.2.6
   beta-D-Glucose 1-phosphate ⇌ beta-D-Glucose 6-phosphate  (cytosol)
   Genes: lmt:LMRG_01867 or csh:Closa_0870 or rhoz:GXP67_35640 or agw:QT03_C0001G1306

13. D-Glucoside glucohydrolase, EC 3.2.1.21
   D-Glucoside + H2O ⇌ ROH + D-Glucose  (cytosol)
   Genes: lmf:LMOf2365_2772 or now:GBF35_11770 or lmf:LMOf2365_0388 or noa:BKM31_32915 or lmf:LMOf2365_1753

14. Sucrose:Phosphate Alpha-D-Glucosyltransferase, EC 2.4.1.7
   Phosphate + Sucrose ⇌ D-Fructose + Glucose-1-phosphate  (cytosol)
   Genes: dori:FH5T_18340 or lmf:LMOf2365_0271

Genes: lmf:LMOf2365_1681, rum:CK1_30570, cpat:CLPA_c29830, lmf:LMOf2365_0194, hba:Hbal_2466, cay:CEA_G2898, fln:FLA_4894, saca:FFV09_16835, lmt:LMRG_01867, csh:Closa_0870, rhoz:GXP67_35640, agw:QT03_C0001G1306, lmf:LMOf2365_1272, lmn:LM5578_1099, lmf:LMOf2365_2155, lmf:LMOf2365_2772, now:GBF35_11770, lmf:LMOf2365_0388, noa:BKM31_32915, lmf:LMOf2365_1753, dori:FH5T_18340, lmf:LMOf2365_0271, lmf:LMOf2365_0270, lmf:LMOf2365_0195, lmf:LMOf2365_0879, lmf:LMOf2365_1271, lmf:LMOf2365_0829, ial:IALB_1177